Bacteroides sp. 3_2_5 (cgj-tang/MAMBO_MCMC_run): NAD Metabolism
Organism: Bacteroides sp.
5 reactions and 8 genes.
The model file names no subsystems; reactions are grouped by the subsystem or pathway that their identifiers have in BiGG, VMH, KEGG or MetaCyc, so a group may be only a fragment of its pathway.

- L-aspartate(1-) + FMN → Reduced FMN + proton + Iminoaspartate in the cytosol. L-aspartate oxidase (EC 1.4.3.16), encoded by 457392.3.peg.1095.
- ATP + Deamino-NAD+ + L-glutamine + Water → AMP + L-glutamate(1-) + proton + Nicotinamide adenine dinucleotide + Diphosphate in the cytosol. NAD synthase (glutamine-hydrolysing) (EC 6.3.5.1), encoded by 0000000.0.peg.1898.
- Water + Nicotinate D-ribonucleotide → Nicotinate D-ribonucleoside + hydrogenphosphate in the cytosol. Nicotinate D-ribonucleotide phosphohydrolase (EC 3.1.3.5), encoded by 0000000.0.peg.1676 or 0000000.0.peg.3669 or (0000000.0.peg.606 and 0000000.0.peg.607).
- proton + Nicotinate + alpha-D-Ribose 1-phosphate ⇌ Nicotinate D-ribonucleoside + hydrogenphosphate in the cytosol. nucleotide phosphatase (EC 2.4.2.1), encoded by 0000000.0.peg.1380 or 0000000.0.peg.2735.
- hydrogenphosphate + N-Ribosylnicotinamide ⇌ proton + Nicotinamide + alpha-D-Ribose 1-phosphate in the cytosol. purine-nucleoside phosphorylase (EC 3.4.2.1), encoded by 0000000.0.peg.1380 or 0000000.0.peg.2735.

Genes: 457392.3.peg.1095, 0000000.0.peg.1898, 0000000.0.peg.1380, 0000000.0.peg.2735, 0000000.0.peg.1676, 0000000.0.peg.3669, 0000000.0.peg.606, 0000000.0.peg.607